ecModel (SysBioChalmers/EnzymeConstrained_humanModels): Vitamin E metabolism (part 2 of 3)
Organism: Homo sapiens
332 reactions and 29 genes.

111. (No4) (HMR_6473No4)
   12.8601 prot_O15254 [extracellular] + pmet_HMR_6473 [mitochondria] → 5-carboxy-gamma-chromanol [mitochondria] + acetyl-CoA [mitochondria] + AMP [mitochondria] + H2O2 [mitochondria] + NADH [mitochondria] + PPi [mitochondria]
   Genes: ACOX3

112. (No5) (HMR_6473No5)
   8.4175e-07 prot_O00154 [extracellular] + pmet_HMR_6473 [mitochondria] → 5-carboxy-gamma-chromanol [mitochondria] + acetyl-CoA [mitochondria] + AMP [mitochondria] + H2O2 [mitochondria] + NADH [mitochondria] + PPi [mitochondria]
   Genes: ACOT7

113. (No6) (HMR_6473No6)
   1.5964e-07 prot_O14734 [extracellular] + pmet_HMR_6473 [mitochondria] → 5-carboxy-gamma-chromanol [mitochondria] + acetyl-CoA [mitochondria] + AMP [mitochondria] + H2O2 [mitochondria] + NADH [mitochondria] + PPi [mitochondria]
   Genes: ACOT8

114. (No7) (HMR_6473No7)
   8.4175e-07 prot_P49753 [extracellular] + pmet_HMR_6473 [mitochondria] → 5-carboxy-gamma-chromanol [mitochondria] + acetyl-CoA [mitochondria] + AMP [mitochondria] + H2O2 [mitochondria] + NADH [mitochondria] + PPi [mitochondria]
   Genes: ACOT2

115. (No8) (HMR_6473No8)
   4.9017e-08 prot_P30084 [extracellular] + pmet_HMR_6473 [mitochondria] → 5-carboxy-gamma-chromanol [mitochondria] + acetyl-CoA [mitochondria] + AMP [mitochondria] + H2O2 [mitochondria] + NADH [mitochondria] + PPi [mitochondria]
   Genes: ECHS1

116. (No9) (HMR_6473No9)
   4.6296e-05 prot_Q6PCB7 [extracellular] + pmet_HMR_6473 [mitochondria] → 5-carboxy-gamma-chromanol [mitochondria] + acetyl-CoA [mitochondria] + AMP [mitochondria] + H2O2 [mitochondria] + NADH [mitochondria] + PPi [mitochondria]
   Genes: SLC27A1

117. (No10) (HMR_6473No10)
   1.4172e-06 prot_P51659 [extracellular] + pmet_HMR_6473 [mitochondria] → 5-carboxy-gamma-chromanol [mitochondria] + acetyl-CoA [mitochondria] + AMP [mitochondria] + H2O2 [mitochondria] + NADH [mitochondria] + PPi [mitochondria]
   Genes: HSD17B4

118. (No11) (HMR_6473No11)
   1.8769e-05 prot_P55084 [extracellular] + pmet_HMR_6473 [mitochondria] → 5-carboxy-gamma-chromanol [mitochondria] + acetyl-CoA [mitochondria] + AMP [mitochondria] + H2O2 [mitochondria] + NADH [mitochondria] + PPi [mitochondria]
   Genes: HADHB

119. (No12) (HMR_6473No12)
   1.5288e-07 prot_Q16836 [extracellular] + pmet_HMR_6473 [mitochondria] → 5-carboxy-gamma-chromanol [mitochondria] + acetyl-CoA [mitochondria] + AMP [mitochondria] + H2O2 [mitochondria] + NADH [mitochondria] + PPi [mitochondria]
   Genes: HADH

120. (No13) (HMR_6473No13)
   0.0095785 prot_O14975 [extracellular] + pmet_HMR_6473 [mitochondria] → 5-carboxy-gamma-chromanol [mitochondria] + acetyl-CoA [mitochondria] + AMP [mitochondria] + H2O2 [mitochondria] + NADH [mitochondria] + PPi [mitochondria]
   Genes: SLC27A2

121. (No14) (HMR_6473No14)
   4.6296e-05 prot_Q5K4L6 [extracellular] + pmet_HMR_6473 [mitochondria] → 5-carboxy-gamma-chromanol [mitochondria] + acetyl-CoA [mitochondria] + AMP [mitochondria] + H2O2 [mitochondria] + NADH [mitochondria] + PPi [mitochondria]
   Genes: SLC27A3

122. (No15) (HMR_6473No15)
   4.6296e-05 prot_Q4L235 [extracellular] + pmet_HMR_6473 [mitochondria] → 5-carboxy-gamma-chromanol [mitochondria] + acetyl-CoA [mitochondria] + AMP [mitochondria] + H2O2 [mitochondria] + NADH [mitochondria] + PPi [mitochondria]
   Genes: AASDH

123. (No16) (HMR_6473No16)
   12.8601 prot_Q15067 [extracellular] + pmet_HMR_6473 [mitochondria] → 5-carboxy-gamma-chromanol [mitochondria] + acetyl-CoA [mitochondria] + AMP [mitochondria] + H2O2 [mitochondria] + NADH [mitochondria] + PPi [mitochondria]
   Genes: ACOX1

124. (No17) (HMR_6473No17)
   4.6296e-05 prot_Q96CM8 [extracellular] + pmet_HMR_6473 [mitochondria] → 5-carboxy-gamma-chromanol [mitochondria] + acetyl-CoA [mitochondria] + AMP [mitochondria] + H2O2 [mitochondria] + NADH [mitochondria] + PPi [mitochondria]
   Genes: ACSF2

125. (No18) (HMR_6473No18)
   4.6296e-05 prot_Q6P1M0 [extracellular] + pmet_HMR_6473 [mitochondria] → 5-carboxy-gamma-chromanol [mitochondria] + acetyl-CoA [mitochondria] + AMP [mitochondria] + H2O2 [mitochondria] + NADH [mitochondria] + PPi [mitochondria]
   Genes: SLC27A4

126. (No19) (HMR_6473No19)
   1.8769e-05 prot_P42765 [extracellular] + pmet_HMR_6473 [mitochondria] → 5-carboxy-gamma-chromanol [mitochondria] + acetyl-CoA [mitochondria] + AMP [mitochondria] + H2O2 [mitochondria] + NADH [mitochondria] + PPi [mitochondria]
   Genes: ACAA2

127. (No20) (HMR_6473No20)
   4.6296e-05 prot_Q4G176 [extracellular] + pmet_HMR_6473 [mitochondria] → 5-carboxy-gamma-chromanol [mitochondria] + acetyl-CoA [mitochondria] + AMP [mitochondria] + H2O2 [mitochondria] + NADH [mitochondria] + PPi [mitochondria]
   Genes: ACSF3

128. (No21) (HMR_6473No21)
   8.4175e-07 prot_Q86TX2 [extracellular] + pmet_HMR_6473 [mitochondria] → 5-carboxy-gamma-chromanol [mitochondria] + acetyl-CoA [mitochondria] + AMP [mitochondria] + H2O2 [mitochondria] + NADH [mitochondria] + PPi [mitochondria]
   Genes: ACOT1

129. (No22) (HMR_6473No22)
   4.5612e-06 prot_Q9UHK6 [extracellular] + pmet_HMR_6473 [mitochondria] → 5-carboxy-gamma-chromanol [mitochondria] + acetyl-CoA [mitochondria] + AMP [mitochondria] + H2O2 [mitochondria] + NADH [mitochondria] + PPi [mitochondria]
   Genes: AMACR

130. (No2) (HMR_6472No2)
   1.5288e-07 prot_Q99714 [extracellular] + pmet_HMR_6472 [mitochondria] → 7-carboxy-gamma-chromanol [mitochondria] + AMP [mitochondria] + H2O2 [mitochondria] + NADH [mitochondria] + PPi [mitochondria] + propanoyl-CoA [mitochondria]
   Genes: HSD17B10

131. (No3) (HMR_6472No3)
   2.3837e-06 prot_P40939 [extracellular] + pmet_HMR_6472 [mitochondria] → 7-carboxy-gamma-chromanol [mitochondria] + AMP [mitochondria] + H2O2 [mitochondria] + NADH [mitochondria] + PPi [mitochondria] + propanoyl-CoA [mitochondria]
   Genes: HADHA

132. (No4) (HMR_6472No4)
   12.8601 prot_O15254 [extracellular] + pmet_HMR_6472 [mitochondria] → 7-carboxy-gamma-chromanol [mitochondria] + AMP [mitochondria] + H2O2 [mitochondria] + NADH [mitochondria] + PPi [mitochondria] + propanoyl-CoA [mitochondria]
   Genes: ACOX3

133. (No5) (HMR_6472No5)
   8.4175e-07 prot_O00154 [extracellular] + pmet_HMR_6472 [mitochondria] → 7-carboxy-gamma-chromanol [mitochondria] + AMP [mitochondria] + H2O2 [mitochondria] + NADH [mitochondria] + PPi [mitochondria] + propanoyl-CoA [mitochondria]
   Genes: ACOT7

134. (No6) (HMR_6472No6)
   1.5964e-07 prot_O14734 [extracellular] + pmet_HMR_6472 [mitochondria] → 7-carboxy-gamma-chromanol [mitochondria] + AMP [mitochondria] + H2O2 [mitochondria] + NADH [mitochondria] + PPi [mitochondria] + propanoyl-CoA [mitochondria]
   Genes: ACOT8

135. (No7) (HMR_6472No7)
   8.4175e-07 prot_P49753 [extracellular] + pmet_HMR_6472 [mitochondria] → 7-carboxy-gamma-chromanol [mitochondria] + AMP [mitochondria] + H2O2 [mitochondria] + NADH [mitochondria] + PPi [mitochondria] + propanoyl-CoA [mitochondria]
   Genes: ACOT2

136. (No8) (HMR_6472No8)
   4.9017e-08 prot_P30084 [extracellular] + pmet_HMR_6472 [mitochondria] → 7-carboxy-gamma-chromanol [mitochondria] + AMP [mitochondria] + H2O2 [mitochondria] + NADH [mitochondria] + PPi [mitochondria] + propanoyl-CoA [mitochondria]
   Genes: ECHS1

137. (No9) (HMR_6472No9)
   4.6296e-05 prot_Q6PCB7 [extracellular] + pmet_HMR_6472 [mitochondria] → 7-carboxy-gamma-chromanol [mitochondria] + AMP [mitochondria] + H2O2 [mitochondria] + NADH [mitochondria] + PPi [mitochondria] + propanoyl-CoA [mitochondria]
   Genes: SLC27A1

138. (No10) (HMR_6472No10)
   1.4172e-06 prot_P51659 [extracellular] + pmet_HMR_6472 [mitochondria] → 7-carboxy-gamma-chromanol [mitochondria] + AMP [mitochondria] + H2O2 [mitochondria] + NADH [mitochondria] + PPi [mitochondria] + propanoyl-CoA [mitochondria]
   Genes: HSD17B4

139. (No11) (HMR_6472No11)
   1.8769e-05 prot_P55084 [extracellular] + pmet_HMR_6472 [mitochondria] → 7-carboxy-gamma-chromanol [mitochondria] + AMP [mitochondria] + H2O2 [mitochondria] + NADH [mitochondria] + PPi [mitochondria] + propanoyl-CoA [mitochondria]
   Genes: HADHB

140. (No12) (HMR_6472No12)
   1.5288e-07 prot_Q16836 [extracellular] + pmet_HMR_6472 [mitochondria] → 7-carboxy-gamma-chromanol [mitochondria] + AMP [mitochondria] + H2O2 [mitochondria] + NADH [mitochondria] + PPi [mitochondria] + propanoyl-CoA [mitochondria]
   Genes: HADH

141. (No13) (HMR_6472No13)
   0.0095785 prot_O14975 [extracellular] + pmet_HMR_6472 [mitochondria] → 7-carboxy-gamma-chromanol [mitochondria] + AMP [mitochondria] + H2O2 [mitochondria] + NADH [mitochondria] + PPi [mitochondria] + propanoyl-CoA [mitochondria]
   Genes: SLC27A2

142. (No14) (HMR_6472No14)
   4.6296e-05 prot_Q5K4L6 [extracellular] + pmet_HMR_6472 [mitochondria] → 7-carboxy-gamma-chromanol [mitochondria] + AMP [mitochondria] + H2O2 [mitochondria] + NADH [mitochondria] + PPi [mitochondria] + propanoyl-CoA [mitochondria]
   Genes: SLC27A3

143. (No15) (HMR_6472No15)
   4.6296e-05 prot_Q4L235 [extracellular] + pmet_HMR_6472 [mitochondria] → 7-carboxy-gamma-chromanol [mitochondria] + AMP [mitochondria] + H2O2 [mitochondria] + NADH [mitochondria] + PPi [mitochondria] + propanoyl-CoA [mitochondria]
   Genes: AASDH

144. (No16) (HMR_6472No16)
   12.8601 prot_Q15067 [extracellular] + pmet_HMR_6472 [mitochondria] → 7-carboxy-gamma-chromanol [mitochondria] + AMP [mitochondria] + H2O2 [mitochondria] + NADH [mitochondria] + PPi [mitochondria] + propanoyl-CoA [mitochondria]
   Genes: ACOX1

145. (No17) (HMR_6472No17)
   4.6296e-05 prot_Q96CM8 [extracellular] + pmet_HMR_6472 [mitochondria] → 7-carboxy-gamma-chromanol [mitochondria] + AMP [mitochondria] + H2O2 [mitochondria] + NADH [mitochondria] + PPi [mitochondria] + propanoyl-CoA [mitochondria]
   Genes: ACSF2

146. (No18) (HMR_6472No18)
   4.6296e-05 prot_Q6P1M0 [extracellular] + pmet_HMR_6472 [mitochondria] → 7-carboxy-gamma-chromanol [mitochondria] + AMP [mitochondria] + H2O2 [mitochondria] + NADH [mitochondria] + PPi [mitochondria] + propanoyl-CoA [mitochondria]
   Genes: SLC27A4

147. (No19) (HMR_6472No19)
   1.8769e-05 prot_P42765 [extracellular] + pmet_HMR_6472 [mitochondria] → 7-carboxy-gamma-chromanol [mitochondria] + AMP [mitochondria] + H2O2 [mitochondria] + NADH [mitochondria] + PPi [mitochondria] + propanoyl-CoA [mitochondria]
   Genes: ACAA2

148. (No20) (HMR_6472No20)
   4.6296e-05 prot_Q4G176 [extracellular] + pmet_HMR_6472 [mitochondria] → 7-carboxy-gamma-chromanol [mitochondria] + AMP [mitochondria] + H2O2 [mitochondria] + NADH [mitochondria] + PPi [mitochondria] + propanoyl-CoA [mitochondria]
   Genes: ACSF3

149. (No21) (HMR_6472No21)
   8.4175e-07 prot_Q86TX2 [extracellular] + pmet_HMR_6472 [mitochondria] → 7-carboxy-gamma-chromanol [mitochondria] + AMP [mitochondria] + H2O2 [mitochondria] + NADH [mitochondria] + PPi [mitochondria] + propanoyl-CoA [mitochondria]
   Genes: ACOT1

150. (No22) (HMR_6472No22)
   4.5612e-06 prot_Q9UHK6 [extracellular] + pmet_HMR_6472 [mitochondria] → 7-carboxy-gamma-chromanol [mitochondria] + AMP [mitochondria] + H2O2 [mitochondria] + NADH [mitochondria] + PPi [mitochondria] + propanoyl-CoA [mitochondria]
   Genes: AMACR

151. (No2) (HMR_6471No2)
   1.5288e-07 prot_Q99714 [extracellular] + pmet_HMR_6471 [mitochondria] → 9-carboxy-gamma-chromanol [mitochondria] + acetyl-CoA [mitochondria] + AMP [mitochondria] + H2O2 [mitochondria] + NADH [mitochondria] + PPi [mitochondria]
   Genes: HSD17B10

152. (No3) (HMR_6471No3)
   2.3837e-06 prot_P40939 [extracellular] + pmet_HMR_6471 [mitochondria] → 9-carboxy-gamma-chromanol [mitochondria] + acetyl-CoA [mitochondria] + AMP [mitochondria] + H2O2 [mitochondria] + NADH [mitochondria] + PPi [mitochondria]
   Genes: HADHA

153. (No4) (HMR_6471No4)
   12.8601 prot_O15254 [extracellular] + pmet_HMR_6471 [mitochondria] → 9-carboxy-gamma-chromanol [mitochondria] + acetyl-CoA [mitochondria] + AMP [mitochondria] + H2O2 [mitochondria] + NADH [mitochondria] + PPi [mitochondria]
   Genes: ACOX3

154. (No5) (HMR_6471No5)
   8.4175e-07 prot_O00154 [extracellular] + pmet_HMR_6471 [mitochondria] → 9-carboxy-gamma-chromanol [mitochondria] + acetyl-CoA [mitochondria] + AMP [mitochondria] + H2O2 [mitochondria] + NADH [mitochondria] + PPi [mitochondria]
   Genes: ACOT7

155. (No6) (HMR_6471No6)
   1.5964e-07 prot_O14734 [extracellular] + pmet_HMR_6471 [mitochondria] → 9-carboxy-gamma-chromanol [mitochondria] + acetyl-CoA [mitochondria] + AMP [mitochondria] + H2O2 [mitochondria] + NADH [mitochondria] + PPi [mitochondria]
   Genes: ACOT8

156. (No7) (HMR_6471No7)
   8.4175e-07 prot_P49753 [extracellular] + pmet_HMR_6471 [mitochondria] → 9-carboxy-gamma-chromanol [mitochondria] + acetyl-CoA [mitochondria] + AMP [mitochondria] + H2O2 [mitochondria] + NADH [mitochondria] + PPi [mitochondria]
   Genes: ACOT2

157. (No8) (HMR_6471No8)
   4.9017e-08 prot_P30084 [extracellular] + pmet_HMR_6471 [mitochondria] → 9-carboxy-gamma-chromanol [mitochondria] + acetyl-CoA [mitochondria] + AMP [mitochondria] + H2O2 [mitochondria] + NADH [mitochondria] + PPi [mitochondria]
   Genes: ECHS1

158. (No9) (HMR_6471No9)
   4.6296e-05 prot_Q6PCB7 [extracellular] + pmet_HMR_6471 [mitochondria] → 9-carboxy-gamma-chromanol [mitochondria] + acetyl-CoA [mitochondria] + AMP [mitochondria] + H2O2 [mitochondria] + NADH [mitochondria] + PPi [mitochondria]
   Genes: SLC27A1

159. (No10) (HMR_6471No10)
   1.4172e-06 prot_P51659 [extracellular] + pmet_HMR_6471 [mitochondria] → 9-carboxy-gamma-chromanol [mitochondria] + acetyl-CoA [mitochondria] + AMP [mitochondria] + H2O2 [mitochondria] + NADH [mitochondria] + PPi [mitochondria]
   Genes: HSD17B4

160. (No11) (HMR_6471No11)
   1.8769e-05 prot_P55084 [extracellular] + pmet_HMR_6471 [mitochondria] → 9-carboxy-gamma-chromanol [mitochondria] + acetyl-CoA [mitochondria] + AMP [mitochondria] + H2O2 [mitochondria] + NADH [mitochondria] + PPi [mitochondria]
   Genes: HADHB

161. (No12) (HMR_6471No12)
   1.5288e-07 prot_Q16836 [extracellular] + pmet_HMR_6471 [mitochondria] → 9-carboxy-gamma-chromanol [mitochondria] + acetyl-CoA [mitochondria] + AMP [mitochondria] + H2O2 [mitochondria] + NADH [mitochondria] + PPi [mitochondria]
   Genes: HADH

162. (No13) (HMR_6471No13)
   0.0095785 prot_O14975 [extracellular] + pmet_HMR_6471 [mitochondria] → 9-carboxy-gamma-chromanol [mitochondria] + acetyl-CoA [mitochondria] + AMP [mitochondria] + H2O2 [mitochondria] + NADH [mitochondria] + PPi [mitochondria]
   Genes: SLC27A2

163. (No14) (HMR_6471No14)
   4.6296e-05 prot_Q5K4L6 [extracellular] + pmet_HMR_6471 [mitochondria] → 9-carboxy-gamma-chromanol [mitochondria] + acetyl-CoA [mitochondria] + AMP [mitochondria] + H2O2 [mitochondria] + NADH [mitochondria] + PPi [mitochondria]
   Genes: SLC27A3

164. (No15) (HMR_6471No15)
   4.6296e-05 prot_Q4L235 [extracellular] + pmet_HMR_6471 [mitochondria] → 9-carboxy-gamma-chromanol [mitochondria] + acetyl-CoA [mitochondria] + AMP [mitochondria] + H2O2 [mitochondria] + NADH [mitochondria] + PPi [mitochondria]
   Genes: AASDH

165. (No16) (HMR_6471No16)
   12.8601 prot_Q15067 [extracellular] + pmet_HMR_6471 [mitochondria] → 9-carboxy-gamma-chromanol [mitochondria] + acetyl-CoA [mitochondria] + AMP [mitochondria] + H2O2 [mitochondria] + NADH [mitochondria] + PPi [mitochondria]
   Genes: ACOX1

166. (No17) (HMR_6471No17)
   4.6296e-05 prot_Q96CM8 [extracellular] + pmet_HMR_6471 [mitochondria] → 9-carboxy-gamma-chromanol [mitochondria] + acetyl-CoA [mitochondria] + AMP [mitochondria] + H2O2 [mitochondria] + NADH [mitochondria] + PPi [mitochondria]
   Genes: ACSF2

167. (No18) (HMR_6471No18)
   4.6296e-05 prot_Q6P1M0 [extracellular] + pmet_HMR_6471 [mitochondria] → 9-carboxy-gamma-chromanol [mitochondria] + acetyl-CoA [mitochondria] + AMP [mitochondria] + H2O2 [mitochondria] + NADH [mitochondria] + PPi [mitochondria]
   Genes: SLC27A4

168. (No19) (HMR_6471No19)
   1.8769e-05 prot_P42765 [extracellular] + pmet_HMR_6471 [mitochondria] → 9-carboxy-gamma-chromanol [mitochondria] + acetyl-CoA [mitochondria] + AMP [mitochondria] + H2O2 [mitochondria] + NADH [mitochondria] + PPi [mitochondria]
   Genes: ACAA2

169. (No20) (HMR_6471No20)
   4.6296e-05 prot_Q4G176 [extracellular] + pmet_HMR_6471 [mitochondria] → 9-carboxy-gamma-chromanol [mitochondria] + acetyl-CoA [mitochondria] + AMP [mitochondria] + H2O2 [mitochondria] + NADH [mitochondria] + PPi [mitochondria]
   Genes: ACSF3

170. (No21) (HMR_6471No21)
   8.4175e-07 prot_Q86TX2 [extracellular] + pmet_HMR_6471 [mitochondria] → 9-carboxy-gamma-chromanol [mitochondria] + acetyl-CoA [mitochondria] + AMP [mitochondria] + H2O2 [mitochondria] + NADH [mitochondria] + PPi [mitochondria]
   Genes: ACOT1

171. (No22) (HMR_6471No22)
   4.5612e-06 prot_Q9UHK6 [extracellular] + pmet_HMR_6471 [mitochondria] → 9-carboxy-gamma-chromanol [mitochondria] + acetyl-CoA [mitochondria] + AMP [mitochondria] + H2O2 [mitochondria] + NADH [mitochondria] + PPi [mitochondria]
   Genes: AMACR

172. HMR_6482
   13-carboxy-alpha-tocopherol + ATP + CoA + H+ + H2O + NAD+ + O2 → 11-carboxy-alpha-chromanol + AMP + H2O2 + NADH + PPi + propanoyl-CoA  (mitochondria)

173. (arm) (arm_HMR_6484)
   11-carboxy-alpha-chromanol + ATP + CoA + H+ + H2O + NAD+ + O2 → pmet_HMR_6484  (mitochondria)
   Genes: ACAA1 or HSD17B10 or HADHA or ACOX3 or ACOT7 or ACOT8 or ACOT2 or ECHS1 or SLC27A1 or HSD17B4 or HADHB or HADH or SLC27A2 or SLC27A3 or AASDH or ACOX1 or ACSF2 or SLC27A4 or ACAA2 or ACSF3 or ACOT1 or AMACR

174. (No1) (HMR_6484No1)
   1.8769e-05 prot_P09110 [extracellular] + pmet_HMR_6484 [mitochondria] → 9-carboxy-alpha-chromanol [mitochondria] + acetyl-CoA [mitochondria] + AMP [mitochondria] + H2O2 [mitochondria] + NADH [mitochondria] + PPi [mitochondria]
   Genes: ACAA1

175. (arm) (arm_HMR_6486)
   9-carboxy-alpha-chromanol + ATP + CoA + H+ + H2O + NAD+ + O2 → pmet_HMR_6486  (mitochondria)
   Genes: ACAA1 or HSD17B10 or HADHA or ACOX3 or ACOT7 or ACOT8 or ACOT2 or ECHS1 or SLC27A1 or HSD17B4 or HADHB or HADH or SLC27A2 or SLC27A3 or AASDH or ACOX1 or ACSF2 or SLC27A4 or ACAA2 or ACSF3 or ACOT1 or AMACR

176. (No1) (HMR_6486No1)
   1.8769e-05 prot_P09110 [extracellular] + pmet_HMR_6486 [mitochondria] → 7-carboxy-alpha-chromanol [mitochondria] + AMP [mitochondria] + H2O2 [mitochondria] + NADH [mitochondria] + PPi [mitochondria] + propanoyl-CoA [mitochondria]
   Genes: ACAA1

177. HMR_6488
   7-carboxy-alpha-chromanol + ATP + CoA + H+ + H2O + NAD+ + O2 → 5-carboxy-alpha-chromanol + acetyl-CoA + AMP + H2O2 + NADH + PPi  (mitochondria)

178. (arm) (arm_HMR_6436)
   5-carboxy-alpha-chromanol + ATP + CoA + H+ + H2O + NAD+ + O2 → pmet_HMR_6436  (mitochondria)
   Genes: ACAA1 or HSD17B10 or HADHA or ACOX3 or ACOT7 or ACOT8 or ACOT2 or ECHS1 or SLC27A1 or HSD17B4 or HADHB or HADH or SLC27A2 or SLC27A3 or AASDH or ACOX1 or ACSF2 or SLC27A4 or ACAA2 or ACSF3 or ACOT1 or AMACR

179. (No1) (HMR_6436No1)
   1.8769e-05 prot_P09110 [extracellular] + pmet_HMR_6436 [mitochondria] → 3-carboxy-alpha-chromanol [mitochondria] + AMP [mitochondria] + H2O2 [mitochondria] + NADH [mitochondria] + PPi [mitochondria] + propanoyl-CoA [mitochondria]
   Genes: ACAA1

180. (No2) (HMR_6436No2)
   1.5288e-07 prot_Q99714 [extracellular] + pmet_HMR_6436 [mitochondria] → 3-carboxy-alpha-chromanol [mitochondria] + AMP [mitochondria] + H2O2 [mitochondria] + NADH [mitochondria] + PPi [mitochondria] + propanoyl-CoA [mitochondria]
   Genes: HSD17B10

181. (No3) (HMR_6436No3)
   2.3837e-06 prot_P40939 [extracellular] + pmet_HMR_6436 [mitochondria] → 3-carboxy-alpha-chromanol [mitochondria] + AMP [mitochondria] + H2O2 [mitochondria] + NADH [mitochondria] + PPi [mitochondria] + propanoyl-CoA [mitochondria]
   Genes: HADHA

182. (No4) (HMR_6436No4)
   12.8601 prot_O15254 [extracellular] + pmet_HMR_6436 [mitochondria] → 3-carboxy-alpha-chromanol [mitochondria] + AMP [mitochondria] + H2O2 [mitochondria] + NADH [mitochondria] + PPi [mitochondria] + propanoyl-CoA [mitochondria]
   Genes: ACOX3

183. (No5) (HMR_6436No5)
   8.4175e-07 prot_O00154 [extracellular] + pmet_HMR_6436 [mitochondria] → 3-carboxy-alpha-chromanol [mitochondria] + AMP [mitochondria] + H2O2 [mitochondria] + NADH [mitochondria] + PPi [mitochondria] + propanoyl-CoA [mitochondria]
   Genes: ACOT7

184. (No6) (HMR_6436No6)
   1.5964e-07 prot_O14734 [extracellular] + pmet_HMR_6436 [mitochondria] → 3-carboxy-alpha-chromanol [mitochondria] + AMP [mitochondria] + H2O2 [mitochondria] + NADH [mitochondria] + PPi [mitochondria] + propanoyl-CoA [mitochondria]
   Genes: ACOT8

185. (No7) (HMR_6436No7)
   8.4175e-07 prot_P49753 [extracellular] + pmet_HMR_6436 [mitochondria] → 3-carboxy-alpha-chromanol [mitochondria] + AMP [mitochondria] + H2O2 [mitochondria] + NADH [mitochondria] + PPi [mitochondria] + propanoyl-CoA [mitochondria]
   Genes: ACOT2

186. (No8) (HMR_6436No8)
   4.9017e-08 prot_P30084 [extracellular] + pmet_HMR_6436 [mitochondria] → 3-carboxy-alpha-chromanol [mitochondria] + AMP [mitochondria] + H2O2 [mitochondria] + NADH [mitochondria] + PPi [mitochondria] + propanoyl-CoA [mitochondria]
   Genes: ECHS1

187. (No9) (HMR_6436No9)
   4.6296e-05 prot_Q6PCB7 [extracellular] + pmet_HMR_6436 [mitochondria] → 3-carboxy-alpha-chromanol [mitochondria] + AMP [mitochondria] + H2O2 [mitochondria] + NADH [mitochondria] + PPi [mitochondria] + propanoyl-CoA [mitochondria]
   Genes: SLC27A1

188. (No10) (HMR_6436No10)
   1.4172e-06 prot_P51659 [extracellular] + pmet_HMR_6436 [mitochondria] → 3-carboxy-alpha-chromanol [mitochondria] + AMP [mitochondria] + H2O2 [mitochondria] + NADH [mitochondria] + PPi [mitochondria] + propanoyl-CoA [mitochondria]
   Genes: HSD17B4

189. (No11) (HMR_6436No11)
   1.8769e-05 prot_P55084 [extracellular] + pmet_HMR_6436 [mitochondria] → 3-carboxy-alpha-chromanol [mitochondria] + AMP [mitochondria] + H2O2 [mitochondria] + NADH [mitochondria] + PPi [mitochondria] + propanoyl-CoA [mitochondria]
   Genes: HADHB

190. (No12) (HMR_6436No12)
   1.5288e-07 prot_Q16836 [extracellular] + pmet_HMR_6436 [mitochondria] → 3-carboxy-alpha-chromanol [mitochondria] + AMP [mitochondria] + H2O2 [mitochondria] + NADH [mitochondria] + PPi [mitochondria] + propanoyl-CoA [mitochondria]
   Genes: HADH

191. (No13) (HMR_6436No13)
   0.0095785 prot_O14975 [extracellular] + pmet_HMR_6436 [mitochondria] → 3-carboxy-alpha-chromanol [mitochondria] + AMP [mitochondria] + H2O2 [mitochondria] + NADH [mitochondria] + PPi [mitochondria] + propanoyl-CoA [mitochondria]
   Genes: SLC27A2

192. (No14) (HMR_6436No14)
   4.6296e-05 prot_Q5K4L6 [extracellular] + pmet_HMR_6436 [mitochondria] → 3-carboxy-alpha-chromanol [mitochondria] + AMP [mitochondria] + H2O2 [mitochondria] + NADH [mitochondria] + PPi [mitochondria] + propanoyl-CoA [mitochondria]
   Genes: SLC27A3

193. (No15) (HMR_6436No15)
   4.6296e-05 prot_Q4L235 [extracellular] + pmet_HMR_6436 [mitochondria] → 3-carboxy-alpha-chromanol [mitochondria] + AMP [mitochondria] + H2O2 [mitochondria] + NADH [mitochondria] + PPi [mitochondria] + propanoyl-CoA [mitochondria]
   Genes: AASDH

194. (No16) (HMR_6436No16)
   12.8601 prot_Q15067 [extracellular] + pmet_HMR_6436 [mitochondria] → 3-carboxy-alpha-chromanol [mitochondria] + AMP [mitochondria] + H2O2 [mitochondria] + NADH [mitochondria] + PPi [mitochondria] + propanoyl-CoA [mitochondria]
   Genes: ACOX1

195. (No17) (HMR_6436No17)
   4.6296e-05 prot_Q96CM8 [extracellular] + pmet_HMR_6436 [mitochondria] → 3-carboxy-alpha-chromanol [mitochondria] + AMP [mitochondria] + H2O2 [mitochondria] + NADH [mitochondria] + PPi [mitochondria] + propanoyl-CoA [mitochondria]
   Genes: ACSF2

196. (No18) (HMR_6436No18)
   4.6296e-05 prot_Q6P1M0 [extracellular] + pmet_HMR_6436 [mitochondria] → 3-carboxy-alpha-chromanol [mitochondria] + AMP [mitochondria] + H2O2 [mitochondria] + NADH [mitochondria] + PPi [mitochondria] + propanoyl-CoA [mitochondria]
   Genes: SLC27A4

197. (No19) (HMR_6436No19)
   1.8769e-05 prot_P42765 [extracellular] + pmet_HMR_6436 [mitochondria] → 3-carboxy-alpha-chromanol [mitochondria] + AMP [mitochondria] + H2O2 [mitochondria] + NADH [mitochondria] + PPi [mitochondria] + propanoyl-CoA [mitochondria]
   Genes: ACAA2

198. (No20) (HMR_6436No20)
   4.6296e-05 prot_Q4G176 [extracellular] + pmet_HMR_6436 [mitochondria] → 3-carboxy-alpha-chromanol [mitochondria] + AMP [mitochondria] + H2O2 [mitochondria] + NADH [mitochondria] + PPi [mitochondria] + propanoyl-CoA [mitochondria]
   Genes: ACSF3

199. (No21) (HMR_6436No21)
   8.4175e-07 prot_Q86TX2 [extracellular] + pmet_HMR_6436 [mitochondria] → 3-carboxy-alpha-chromanol [mitochondria] + AMP [mitochondria] + H2O2 [mitochondria] + NADH [mitochondria] + PPi [mitochondria] + propanoyl-CoA [mitochondria]
   Genes: ACOT1

200. (No22) (HMR_6436No22)
   4.5612e-06 prot_Q9UHK6 [extracellular] + pmet_HMR_6436 [mitochondria] → 3-carboxy-alpha-chromanol [mitochondria] + AMP [mitochondria] + H2O2 [mitochondria] + NADH [mitochondria] + PPi [mitochondria] + propanoyl-CoA [mitochondria]
   Genes: AMACR

201. (No2) (HMR_6486No2)
   1.5288e-07 prot_Q99714 [extracellular] + pmet_HMR_6486 [mitochondria] → 7-carboxy-alpha-chromanol [mitochondria] + AMP [mitochondria] + H2O2 [mitochondria] + NADH [mitochondria] + PPi [mitochondria] + propanoyl-CoA [mitochondria]
   Genes: HSD17B10

202. (No3) (HMR_6486No3)
   2.3837e-06 prot_P40939 [extracellular] + pmet_HMR_6486 [mitochondria] → 7-carboxy-alpha-chromanol [mitochondria] + AMP [mitochondria] + H2O2 [mitochondria] + NADH [mitochondria] + PPi [mitochondria] + propanoyl-CoA [mitochondria]
   Genes: HADHA

203. (No4) (HMR_6486No4)
   12.8601 prot_O15254 [extracellular] + pmet_HMR_6486 [mitochondria] → 7-carboxy-alpha-chromanol [mitochondria] + AMP [mitochondria] + H2O2 [mitochondria] + NADH [mitochondria] + PPi [mitochondria] + propanoyl-CoA [mitochondria]
   Genes: ACOX3

204. (No5) (HMR_6486No5)
   8.4175e-07 prot_O00154 [extracellular] + pmet_HMR_6486 [mitochondria] → 7-carboxy-alpha-chromanol [mitochondria] + AMP [mitochondria] + H2O2 [mitochondria] + NADH [mitochondria] + PPi [mitochondria] + propanoyl-CoA [mitochondria]
   Genes: ACOT7

205. (No6) (HMR_6486No6)
   1.5964e-07 prot_O14734 [extracellular] + pmet_HMR_6486 [mitochondria] → 7-carboxy-alpha-chromanol [mitochondria] + AMP [mitochondria] + H2O2 [mitochondria] + NADH [mitochondria] + PPi [mitochondria] + propanoyl-CoA [mitochondria]
   Genes: ACOT8

206. (No7) (HMR_6486No7)
   8.4175e-07 prot_P49753 [extracellular] + pmet_HMR_6486 [mitochondria] → 7-carboxy-alpha-chromanol [mitochondria] + AMP [mitochondria] + H2O2 [mitochondria] + NADH [mitochondria] + PPi [mitochondria] + propanoyl-CoA [mitochondria]
   Genes: ACOT2

207. (No8) (HMR_6486No8)
   4.9017e-08 prot_P30084 [extracellular] + pmet_HMR_6486 [mitochondria] → 7-carboxy-alpha-chromanol [mitochondria] + AMP [mitochondria] + H2O2 [mitochondria] + NADH [mitochondria] + PPi [mitochondria] + propanoyl-CoA [mitochondria]
   Genes: ECHS1

208. (No9) (HMR_6486No9)
   4.6296e-05 prot_Q6PCB7 [extracellular] + pmet_HMR_6486 [mitochondria] → 7-carboxy-alpha-chromanol [mitochondria] + AMP [mitochondria] + H2O2 [mitochondria] + NADH [mitochondria] + PPi [mitochondria] + propanoyl-CoA [mitochondria]
   Genes: SLC27A1

209. (No10) (HMR_6486No10)
   1.4172e-06 prot_P51659 [extracellular] + pmet_HMR_6486 [mitochondria] → 7-carboxy-alpha-chromanol [mitochondria] + AMP [mitochondria] + H2O2 [mitochondria] + NADH [mitochondria] + PPi [mitochondria] + propanoyl-CoA [mitochondria]
   Genes: HSD17B4

210. (No11) (HMR_6486No11)
   1.8769e-05 prot_P55084 [extracellular] + pmet_HMR_6486 [mitochondria] → 7-carboxy-alpha-chromanol [mitochondria] + AMP [mitochondria] + H2O2 [mitochondria] + NADH [mitochondria] + PPi [mitochondria] + propanoyl-CoA [mitochondria]
   Genes: HADHB

211. (No12) (HMR_6486No12)
   1.5288e-07 prot_Q16836 [extracellular] + pmet_HMR_6486 [mitochondria] → 7-carboxy-alpha-chromanol [mitochondria] + AMP [mitochondria] + H2O2 [mitochondria] + NADH [mitochondria] + PPi [mitochondria] + propanoyl-CoA [mitochondria]
   Genes: HADH

212. (No13) (HMR_6486No13)
   0.0095785 prot_O14975 [extracellular] + pmet_HMR_6486 [mitochondria] → 7-carboxy-alpha-chromanol [mitochondria] + AMP [mitochondria] + H2O2 [mitochondria] + NADH [mitochondria] + PPi [mitochondria] + propanoyl-CoA [mitochondria]
   Genes: SLC27A2

213. (No14) (HMR_6486No14)
   4.6296e-05 prot_Q5K4L6 [extracellular] + pmet_HMR_6486 [mitochondria] → 7-carboxy-alpha-chromanol [mitochondria] + AMP [mitochondria] + H2O2 [mitochondria] + NADH [mitochondria] + PPi [mitochondria] + propanoyl-CoA [mitochondria]
   Genes: SLC27A3

214. (No15) (HMR_6486No15)
   4.6296e-05 prot_Q4L235 [extracellular] + pmet_HMR_6486 [mitochondria] → 7-carboxy-alpha-chromanol [mitochondria] + AMP [mitochondria] + H2O2 [mitochondria] + NADH [mitochondria] + PPi [mitochondria] + propanoyl-CoA [mitochondria]
   Genes: AASDH

215. (No16) (HMR_6486No16)
   12.8601 prot_Q15067 [extracellular] + pmet_HMR_6486 [mitochondria] → 7-carboxy-alpha-chromanol [mitochondria] + AMP [mitochondria] + H2O2 [mitochondria] + NADH [mitochondria] + PPi [mitochondria] + propanoyl-CoA [mitochondria]
   Genes: ACOX1

216. (No17) (HMR_6486No17)
   4.6296e-05 prot_Q96CM8 [extracellular] + pmet_HMR_6486 [mitochondria] → 7-carboxy-alpha-chromanol [mitochondria] + AMP [mitochondria] + H2O2 [mitochondria] + NADH [mitochondria] + PPi [mitochondria] + propanoyl-CoA [mitochondria]
   Genes: ACSF2

217. (No18) (HMR_6486No18)
   4.6296e-05 prot_Q6P1M0 [extracellular] + pmet_HMR_6486 [mitochondria] → 7-carboxy-alpha-chromanol [mitochondria] + AMP [mitochondria] + H2O2 [mitochondria] + NADH [mitochondria] + PPi [mitochondria] + propanoyl-CoA [mitochondria]
   Genes: SLC27A4

218. (No19) (HMR_6486No19)
   1.8769e-05 prot_P42765 [extracellular] + pmet_HMR_6486 [mitochondria] → 7-carboxy-alpha-chromanol [mitochondria] + AMP [mitochondria] + H2O2 [mitochondria] + NADH [mitochondria] + PPi [mitochondria] + propanoyl-CoA [mitochondria]
   Genes: ACAA2

219. (No20) (HMR_6486No20)
   4.6296e-05 prot_Q4G176 [extracellular] + pmet_HMR_6486 [mitochondria] → 7-carboxy-alpha-chromanol [mitochondria] + AMP [mitochondria] + H2O2 [mitochondria] + NADH [mitochondria] + PPi [mitochondria] + propanoyl-CoA [mitochondria]
   Genes: ACSF3

220. (No21) (HMR_6486No21)
   8.4175e-07 prot_Q86TX2 [extracellular] + pmet_HMR_6486 [mitochondria] → 7-carboxy-alpha-chromanol [mitochondria] + AMP [mitochondria] + H2O2 [mitochondria] + NADH [mitochondria] + PPi [mitochondria] + propanoyl-CoA [mitochondria]
   Genes: ACOT1

221. (No22) (HMR_6486No22)
   4.5612e-06 prot_Q9UHK6 [extracellular] + pmet_HMR_6486 [mitochondria] → 7-carboxy-alpha-chromanol [mitochondria] + AMP [mitochondria] + H2O2 [mitochondria] + NADH [mitochondria] + PPi [mitochondria] + propanoyl-CoA [mitochondria]
   Genes: AMACR